Phospholipid Biosynthesis CL(14:0/16:0/14:0/19:0cycw7) (SMP0593268, PW630612)

Organism: Escherichia coli DORA_B_14
Category: Metabolite Pathway / Metabolic
Propagated by homology from PW001035

Summary:
Phospholipids are membrane components in E. coli. The major phospholipids of E. coli are phosphatidylethanolamine, phosphatidylglycerol, and cardiolipin. All phospholipids contain sn-glycerol-3-phosphate esterified with fatty acids at the sn-1 and sn-2 positions. The reaction starts from a glycerone phosphate (dihydroxyacetone phosphate) produced in glycolysis. The glycerone phosphate is transformed into an sn-glycerol 3-phosphate (glycerol 3 phosphate) by NADPH-driven glycerol-3-phosphate dehydrogenase. sn-Glycerol 3-phosphate is transformed to a 1-acyl-sn-glycerol 3-phosphate (lysophosphatidic acid). This can be achieved by an sn-glycerol-3-phosphate acyltransferase that interacts either with a long-chain acyl-CoA or with an acyl-[acp]. The 1-acyl-sn-glycerol 3-phosphate is transformed into a 1,2-diacyl-sn-glycerol 3-phosphate (phosphatidic acid) through a 1-acylglycerol-3-phosphate O-acyltransferase. This compound is then converted into a CPD-diacylglycerol through a CTP phosphatidate cytididyltransferase. CPD-diacylglycerol can be transformed either into an L-1-phosphatidylserine or an L-1-phosphatidylglycerol-phosphate through a phosphatidylserine synthase or a phosphatidylglycerophosphate synthase, respectively. The L-1-phosphatidylserine transforms into L-1-phosphatidylethanolamine through a phosphatidylserine decarboxylase. On the other hand, L-1-phosphatidylglycerol-phosphate gets transformed into an L-1-phosphatidyl-glycerol through a phosphatidylglycerophosphatase. These 2 products combine to produce a cardiolipin and an ethanolamine. The L-1 phosphatidyl-glycerol can also interact with cardiolipin synthase resulting in a glycerol and a cardiolipin.

References:
PMID 8041620, PMID 9278503, PMID 16738553, PMID 10074094, PMID 6251087, PMID 6997313, PMID 1557036, PMID 2995358, PMID 2002065, PMID 9205837, PMID 3042771, PMID 7610040, PMID 3003065, PMID 8195097, PMID 9097040, PMID 2846511, PMID 8940025